Starch and sucrose metabolism in Gardnerella vaginalis 315-A
Subsystem of 879307.3 (emmamglass/bacterialvaginosis_interactions), a genome-scale metabolic model of Gardnerella vaginalis 315-A. It holds 13 reactions and 19 genes.
The model file names no subsystems; reactions are grouped by the subsystem or pathway that their identifiers have in BiGG, VMH, KEGG or MetaCyc, so a group may be only a fragment of its pathway.
The model names genes by KEGG entries, such as now:GBF35_11770. These are probably homologs, not this organism's own genes.

- D-Glucoside + H2O ⇌ ROH + D-Glucose in the cytosol. D-Glucoside glucohydrolase (EC 3.2.1.21), encoded by now:GBF35_11770 or noa:BKM31_32915.
- Celloheptaose + H2O ⇌ Cellohexaose + D-Glucose in the cytosol. 1,4-beta-D-Glucan glucohydrolase (EC 3.2.1.74), no gene assigned.
- H2O + Cellohexaose ⇌ Cellopentaose + D-Glucose in the cytosol. 1,4-beta-D-Glucan glucohydrolase (EC 3.2.1.74), no gene assigned.
- Cellopentaose + H2O ⇌ D-Glucose + Cellotetraose in the cytosol. 1,4-beta-D-Glucan glucohydrolase (EC 3.2.1.74), no gene assigned.
- CELB + H2O ⇌ 2 beta-D-Glucose in the cytosol. Cellobiose Glucohydrolase (EC 3.2.1.21), encoded by now:GBF35_11770 or noa:BKM31_32915.
- Brachiose + H2O ⇌ beta-D-Glucose + ALPHA-D-GLUCOSE in the cytosol. Isomaltose 6-alpha-D-glucanohydrolase (EC 3.2.1.10), encoded by gvg:HMPREF0421_20204.
- Maltose + H2O ⇌ 2 ALPHA-D-GLUCOSE in the cytosol. maltose glucohydrolase (EC 3.2.1.20), encoded by bfr:BF1397 or ane:AN27039_2097 or aft:BBF96_01660.
- H2O + Sucrose ⇌ FRUCTOSE + ALPHA-D-GLUCOSE in the cytosol. R06088 (EC 3.2.1.20, 3.2.1.26, 3.2.1.48), encoded by bfr:BF1397 or ane:AN27039_2097 or aft:BBF96_01660.
- beta-D-Glucose 1-phosphate + ALPHA-D-GLUCOSE → Phosphate + Maltose in the cytosol. Maltose:phosphate 1-beta-D-glucosyltransferase (EC 2.4.1.8), encoded by cale:FDN13_04460.
- Maltose ⇌ TRHL in the cytosol. Maltose alpha-D-glucosylmutase (EC 5.4.99.16), encoded by gvh:HMPREF9231_1307.
- ATP + FRUCTOSE ⇌ ADP + H+ + 6-O-phosphonato-beta-D-fructofuranose in the cytosol. Hexokinase (EC 2.7.1.1, 2.7.1.4), encoded by gvh:HMPREF9231_0350.
- beta-D-Glucose 1-phosphate ⇌ beta-D-Glucose 6-phosphate in the cytosol. beta-D-Glucose 1-phosphate 1,6-phosphomutase (EC 5.4.2.6), encoded by gvg:HMPREF0421_21248 or mbu:Mbur_1556 or aarg:Aargi30884_05980.
- Amylose + Glucose-1-phosphate ⇌ Phosphate + Starch in the cytosol. 1,4-alpha-D-Glucan:orthophosphate alpha-D-glucosyltransferase (EC 2.4.1.1), encoded by gvg:HMPREF0421_20237 or ppac:PAP_09225 or gvg:HMPREF0421_21288 or gvh:HMPREF9231_0024 or gvg:HMPREF0421_21227 or gvh:HMPREF9231_0306 or gvh:HMPREF9231_1311.

Genes: now:GBF35_11770, noa:BKM31_32915, gvg:HMPREF0421_20204, gvg:HMPREF0421_21248, mbu:Mbur_1556, aarg:Aargi30884_05980, bfr:BF1397, ane:AN27039_2097, aft:BBF96_01660, gvg:HMPREF0421_20237, ppac:PAP_09225, gvg:HMPREF0421_21288, gvh:HMPREF9231_0024, gvg:HMPREF0421_21227, gvh:HMPREF9231_0306, gvh:HMPREF9231_1311, gvh:HMPREF9231_1307, cale:FDN13_04460, gvh:HMPREF9231_0350